Path2Models BMID000000142170: Arginine and proline metabolism
Organism: Clostridium stercorarium subsp. stercorarium (strain ATCC 35414 / DSM 8532 / NCIMB 11754)
29 reactions and 24 genes.
The model assigns no subsystems; reactions are grouped by the KEGG pathway of their KEGG reaction, so a group may be only a fragment of its pathway. Arrows are two-way because the pipeline did not curate directions.

reaction | equation | compartment | EC | gene rule | PMID
MNXR782_i: 2-(Nomega-L-arginino)succinate arginine-lyase (fumarate-forming) | L-argininium(1+) + fumarate(2-) ⇌ (N(omega)-L-arginino)succinate(1-) | intracellular | 4.3.2.1 | Cst_c14800 | -
MNXR783_i: L-Citrulline:L-aspartate ligase (AMP-forming) | H(+) + diphosphate(3-) + AMP + (N(omega)-L-arginino)succinate(1-) ⇌ L-citrulline zwitterion + ATP + L-aspartate(1-) | intracellular | 6.3.4.5 | Cst_c14790 | -
MNXR3940_i: Carbamoyl-phosphate:L-ornithine carbamoyltransferase | H(+) + L-citrulline zwitterion + phosphate ⇌ L-ornithinium(1+) + carbamoyl phosphate(2-) | intracellular | 2.1.3.3 | Cst_c22690 | -
MNXR33559_i: N2-Acetyl-L-ornithine:L-glutamate N-acetyltransferase | L-ornithinium(1+) + N-acetyl-L-glutamate(2-) ⇌ N(2)-acetyl-L-ornithine zwitterion + L-glutamate | intracellular | 2.3.1.35 | Cst_c22040 | -
MNXR30610_i: N2-Acetyl-L-ornithine:2-oxoglutarate aminotransferase | 2-oxoglutarate + N(2)-acetyl-L-ornithine zwitterion ⇌ 2-acetamido-5-oxopentanoate + L-glutamate | intracellular | 2.6.1.11 | Cst_c24600 | -
MNXR571_i: N-acetyl-L-glutamate-5-semialdehyde:NADP+ 5-oxidoreductase (phosphrylating) | H(+) + N-acetyl-L-gamma-glutamyl phosphate(3-) + NADPH ⇌ 2-acetamido-5-oxopentanoate + NADP(+) + phosphate | intracellular | 1.2.1.38 | Cst_c26920 | -
MNXR33333_i: L-Glutamate:NADP+ oxidoreductase (deaminating) | H2O + NADP(+) + L-glutamate ⇌ H(+) + NH4(+) + 2-oxoglutarate + NADPH | intracellular | 1.4.1.13, 1.4.1.2, 1.4.1.3, 1.4.1.4 | Cst_c09920 or Cst_c05270 | -
MNXR32818_i: L-glutamate:NAD+ oxidoreductase (deaminating) | H2O + NAD(+) + L-glutamate ⇌ H(+) + NADH(2-) + NH4(+) + 2-oxoglutarate | intracellular | 1.4.1.2, 1.4.1.3, 1.4.1.4 | Cst_c09920 or Cst_c05270 | -
MNXR4062_i: L-Proline:NAD+ 5-oxidoreductase | H(+) + H(+) + NADH(2-) + (S)-1-pyrroline-5-carboxylate ⇌ L-proline + NAD(+) | intracellular | 1.5.1.2, 1.5.99.8 | Cst_c14750 | -
MNXR3011_i: trans-4-Hydroxy-L-proline:NAD+ 5-oxidoreductase | H(+) + H(+) + NADH(2-) + 1-pyrroline-3-hydroxy-5-carboxylate ⇌ NAD(+) + trans-4-hydroxy-L-proline zwitterion | intracellular | 1.5.1.12, 1.5.1.2 | Cst_c14750 | -
MNXR3012_i: trans-4-Hydroxy-L-proline:NADP+ 5-oxidoreductase | H(+) + H(+) + NADPH + 1-pyrroline-3-hydroxy-5-carboxylate ⇌ NADP(+) + trans-4-hydroxy-L-proline zwitterion | intracellular | 1.5.1.12, 1.5.1.2 | Cst_c14750 | -
MNXR59472_i: trans-4-Hydroxy-L-proline:(acceptor) oxidoreductase | H(+) + FADH2 + 1-pyrroline-3-hydroxy-5-carboxylate ⇌ trans-4-hydroxy-L-proline zwitterion + FAD | intracellular | 1.5.-.-, 1.5.1.12, 1.5.99.8 | Cst_c14750 | -
MNXR55820_i: L-Proline:NADP+ 5-oxidoreductase | 2 H(+) + (S)-1-pyrroline-5-carboxylate + NADPH ⇌ L-proline + NADP(+) | intracellular | 1.5.1.2 | Cst_c14750 | -
MNXR2454_i: L-glutamate-5-semialdehyde:NADP+ 5-oxidoreductase (phosphorylating) | H(+) + L-gamma-glutamyl phosphate(2-) + NADPH ⇌ L-glutamic 5-semialdehyde zwitterion + NADP(+) + phosphate | intracellular | 1.2.1.41 | Cst_c15590 | -
MNXR56693_i: L-proline:(acceptor) oxidoreductase | H(+) + AH2 + (S)-1-pyrroline-5-carboxylate ⇌ L-proline + an oxidized electron acceptor | intracellular | 1.5.99.8 | Cst_c14750 | -
MNXR32767_i: L-Glutamate:ammonia ligase (ADP-forming) | H(+) + L-glutamine zwitterion + ADP + phosphate ⇌ NH4(+) + ATP + L-glutamate | intracellular | 6.3.1.2 | Cst_c17780 or Cst_c17850 or Cst_c19160 | -
MNXR30582_i: acetyl-CoA:L-glutamate N-acetyltransferase | H(+) + CoA + N-acetyl-L-glutamate(2-) ⇌ acetyl-CoA(4-) + L-glutamate | intracellular | 2.1.4.1, 2.3.1.1 | Cst_c22040 | -
MNXR32778_i: ATP:L-glutamate 5-phosphotransferase | ATP + L-glutamate ⇌ L-gamma-glutamyl phosphate(2-) + ADP | intracellular | 2.7.2.11 | Cst_c25730 | -
MNXR32746_i: L-Glutamine amidohydrolase | H2O + L-glutamine zwitterion ⇌ NH4(+) + L-glutamate | intracellular | 1.4.1.13, 1.4.7.1, 3.5.1.2, 3.5.1.38, 4.3.3.6, 6.3.5.4, 6.3.5.5 | Cst_c17780 or Cst_c17850 or Cst_c19160 | -
MNXR437_i: N2-Acetyl-L-ornithine amidohydrolase | H2O + N(2)-acetyl-L-ornithine zwitterion ⇌ L-ornithinium(1+) + acetate | intracellular | 3.5.1.14, 3.5.1.16 | Cst_c22040 | -
MNXR484_i: S-adenosyl-L-methionine carboxy-lyase [(5-deoxy-5-adenosyl)(3-aminopropyl)methylsulfonium-forming] | H(+) + S-adenosyl-L-methionine ⇌ CO(2) + S-adenosylmethioninaminium | intracellular | 4.1.1.50 | Cst_c23240 | -
MNXR4892_i: S-adenosylmethioninamine:putrescine 3-aminopropyltransferase | H(+) + spermidine(3+) + 5'-S-methyl-5'-thioadenosine ⇌ putrescine + S-adenosylmethioninaminium | intracellular | 2.5.1.16 | Cst_c17990 | -
MNXR4895_i: S-adenosylmethioninamine:spermidine 3-aminopropyltransferase | H(+) + 5'-S-methyl-5'-thioadenosine + spermine(4+) ⇌ spermidine(3+) + S-adenosylmethioninaminium | intracellular | 2.5.1.16, 2.5.1.22 | Cst_c17990 | -
MNXR61034_i: carboxyspermidine carboxy-lyase (spermidine-forming) | H(+) + carboxyspermidine ⇌ spermidine(3+) + CO(2) | intracellular | 4.1.1.-, 4.1.1.96 | Cst_c17960 | -
MNXR61035_i: carboxynorspermidine carboxy-lyase (norspermidine-forming) | H(+) + carboxynorspermidine ⇌ CO(2) + bis(3-azaniumylpropyl)azanium | intracellular | 4.1.1.-, 4.1.1.96 | Cst_c17960 | -
MNXR558_i: Agmatine amidinohydrolase | H2O + agmatinium(2+) ⇌ urea + putrescine | intracellular | 3.5.3.11 | Cst_c17980 | -
MNXR382_i: ATP:N-acetyl-L-glutamate 5-phosphotransferase | ATP + N-acetyl-L-glutamate(2-) ⇌ N-acetyl-L-gamma-glutamyl phosphate(3-) + ADP | intracellular | 2.7.2.8 | Cst_c26930 | -
MNXR56317_i: D-4-Hydroxy-2-oxoglutarate glyoxylate-lyase | pyruvate + glyoxylate ⇌ D-4-hydroxy-2-oxoglutarate | intracellular | 4.1.1.3, 4.1.2.14, 4.1.3.16 | Cst_c06330 or Cst_c11010 or Cst_c12080 or Cst_c08180 | -
MNXR6028_i: Creatinine amidohydrolase | creatinine + H2O ⇌ creatine zwitterion | intracellular | 3.5.2.10 | Cst_c10320 | -

Genes: Cst_c14790, Cst_c14800, Cst_c09920, Cst_c05270, Cst_c17780, Cst_c17850, Cst_c19160, Cst_c17990, Cst_c23240, Cst_c22690, Cst_c22040, Cst_c26930, Cst_c26920, Cst_c24600, Cst_c14750, Cst_c06330, Cst_c11010, Cst_c12080, Cst_c08180, Cst_c17980, Cst_c25730, Cst_c15590, Cst_c10320, Cst_c17960